Path2Models BMID000000141868: Ethylbenzene degradation
Organism: Microlunatus phosphovorus (strain ATCC 700054 / DSM 10555 / JCM 9379 / NBRC 101784 / NCIMB 13414 / VKM Ac-1990 / NM-1)
2 reactions and 2 genes.
The model assigns no subsystems; reactions are grouped by the KEGG pathway of their KEGG reaction, so a group may be only a fragment of its pathway. Arrows are two-way because the pipeline did not curate directions.

- CoA + 3-oxo-3-phenylpropionyl-CoA ⇌ acetyl-CoA(4-) + benzoyl-CoA in the intracellular. R05506 (EC 2.3.1.-, 2.3.1.16), encoded by MLP_23090.
- H(+) + NADH(2-) + ethylbenzene + dioxygen ⇌ cis-1,2-dihydro-3-ethylcatechol + NAD(+) in the intracellular. R05440 (EC 1.14.12.-), encoded by MLP_14510.